GLYCOLYSIS/GLUCONEOGENESIS in an organism or community that the file does not name
Subsystem of reduced_model_S35 (LewisLabUCSD/iCHO3K), a genome-scale metabolic model of an organism or community that the file does not name. It holds 42 reactions and 86 genes.

reaction | equation | compartment | EC | gene rule | PMID
alcohol dehydrogenase, reversible rxn (ethanol -> acetaldehyde) | NAD+ + ethanol => H+ + NADH + acetaldehyde | cytosol | - | LOC100756617 or Adh7 or LOC100760081 or LOC100767061 or LOC100767633 or Adh5 or LOC100773005 or LOC100766767 | -
aldehyde dehydrogenase (acetaldehyde, NAD) | h2o + NAD+ + acetaldehyde => 2 H+ + NADH + acetate | cytosol | 1.2.1.3, 1.2.1.5 | LOC100755596 or LOC100757371 or Aldh3b2 or Aldh7a1 or LOC100757658 or Aldh9a1 or LOC100756470 or LOC100761706 or Aldh1a2 or Aldh1a3 or LOC100768367 or LOC100768654 or Aldh16a1 | -
acetyl-CoA synthetase | atp c10h12n5o13p3 + acetate + CoA => amp c10h12n5o7p + diphosphate + acetyl-coa | cytosol | 6.2.1.1 | Acss2 | -
aldehyde dehydrogenase (acetaldehyde, NADP) | h2o + NADP+ + acetaldehyde => 2 H+ + acetate + NADPH | cytosol | 1.2.1.-, 1.2.1.4, 1.2.1.5 | Aldh1a2 or LOC100757371 or Aldh3b2 or LOC100756470 or Aldh16a1 | -
alcohol dehydrogenase (ethanol, NADP), reversible reaction | NADP+ + ethanol => H+ + NADPH + acetaldehyde | cytosol | - | Akr1a1 | -
aldehyde dehydrogenase (acetylaldehyde, NAD), mitochondrial | h2o + NAD+ + acetaldehyde => 2 H+ + NADH + acetate | mitochondrion | 1.2.1.3, 1.2.1.5 | Aldh1b1 or Aldh2 | -
catalase A, peroxisomal (ethanol) | hydrogen peroxide + ethanol => 2 h2o + acetaldehyde | peroxisome | 1.11.1.6 | Cat | -
hexokinase (D-glucose:ATP) | atp c10h12n5o13p3 + d-glucose => H+ + adp c10h12n5o10p2 + d-glucose 6-phosphate | cytosol | 2.7.1.1, 2.7.1.2 | Gck or Hk1 or Hk2 or Hk3 or Hkdc1 | -
Alpha-D-Glucose 6-Phosphate Ketol-Isomerase | beta-d-glucose-6-phosphate <=> d-glucose 6-phosphate | cytosol | - | Gpi | -
glucose-6-phosphate isomerase | d-glucose 6-phosphate <=> d-fructose 6-phosphate | cytosol | 5.3.1.9 | Gpi | -
Beta-D-Glucose 6-Phosphate Ketol-Isomerase | beta-d-glucose-6-phosphate <=> d-fructose 6-phosphate | cytosol | - | Gpi | -
phosphofructokinase | atp c10h12n5o13p3 + d-fructose 6-phosphate => H+ + adp c10h12n5o10p2 + d-fructose 1,6-bisphosphate | cytosol | 2.7.1.11 | Pfkp or Pfkl or Pfkm or (Pfkp and Pfkl) or (Pfkp and Pfkm) or (Pfkm and Pfkl) | -
fructose-bisphosphatase | h2o + d-fructose 1,6-bisphosphate => phosphate + d-fructose 6-phosphate | cytosol | 3.1.3.11 | LOC103160952 or LOC100761248 | -
phosphoglucomutase | d-glucose 1-phosphate <=> d-glucose 6-phosphate | cytosol | 5.4.2.2, 5.4.2.5, 5.4.2.8 | Pgm1 or Pgm2 or Pgm5 | -
L-lactate dehydrogenase | NAD+ + (s)-lactate <=> H+ + NADH + pyruvate | cytosol | 1.1.1.27 | Ldha or LOC100751672 or Ldhb or LOC100770821 or LOC100764142 | -
Pyruvate dehydrogenase | pyruvate + CoA + NAD+ => acetyl-coa + NADH + co2 | mitochondrion | 1.2.1, 1.2.1.51, 1.2.4.1 | Dlat and (Dld or LOC113833384) and Pdhx and (Pdha1 or LOC100772790) and Pdhb | -
Phosphoenolpyruvate carboxykinase (GTP) | oxaloacetate + gtp c10h12n5o14p3 => co2 + gdp c10h12n5o11p2 + phosphoenolpyruvate | mitochondrion | 4.1.1.32 | Pck2 or Pck1 | -
(S)-Lactate:NAD+ oxidoreductase Glycolysis / Gluconeogenesis / Pyruvate metabolism EC:1.1.1.27 | NAD+ + (s)-lactate <=> pyruvate + H+ + NADH | peroxisome | 1.1.1.27 | Ldha or Ldhb or LOC100770821 or LOC100764142 | -
glycerol-3-phosphate dehydrogenase (NAD), peroxisome | NAD+ + glycerol 3-phosphate <=> H+ + NADH + dihydroxyacetone phosphate | peroxisome | 1.1.1.8, 1.1.1.94 | Gpd1 or LOC100768514 or Gpd1l | -
Glycolysis / Glyconeogenesis EC:2.7.1.1 | d-glucose + itp c10h11n4o14p3 => H+ + d-glucose 6-phosphate + idp c10h11n4o11p2 | cytosol | 2.7.1.1 | Gck or Hk1 or Hk2 or Hk3 or Hkdc1 | -
triose-phosphate isomerase | dihydroxyacetone phosphate <=> glyceraldehyde 3-phosphate | cytosol | 5.3.1.1 | Tpi1 | -
glyceraldehyde-3-phosphate dehydrogenase | NAD+ + phosphate + glyceraldehyde 3-phosphate <=> H+ + NADH + 3-phospho-d-glyceroyl phosphate | cytosol | 1.2.1.12, 1.2.1.59 | Gapdh or Gapdhs or LOC100759100 | -
acylphosphatase | h2o + 3-phospho-d-glyceroyl phosphate => H+ + phosphate + 3-phospho-d-glycerate | cytosol | 3.6.1.7 | Acyp2 or Acyp1 | -
phosphoglycerate kinase | atp c10h12n5o13p3 + 3-phospho-d-glycerate <=> adp c10h12n5o10p2 + 3-phospho-d-glyceroyl phosphate | cytosol | 2.7.2.3 | Pgk1 or Pgk2 or LOC113836728 | -
Diphosphoglyceromutase | 3-phospho-d-glyceroyl phosphate <=> H+ + 2 3 disphospho d glycerate c3h3o10p2 | cytosol | 5.4.2.4 | Pgam1 or LOC100770062 or Pgam2 or Bpgm | -
2,3-bisphosphoglycerate 3-phosphatase | h2o + 2 3 disphospho d glycerate c3h3o10p2 => phosphate + d-glycerate 2-phosphate | cytosol | - | Minpp1 | -
enolase | d-glycerate 2-phosphate <=> h2o + phosphoenolpyruvate | cytosol | 4.2.1.11 | LOC100750346 or Eno3 or LOC100752856 or Eno2 or LOC100766078 or Eno4 or LOC113830659 | -
pyruvate kinase | H+ + adp c10h12n5o10p2 + phosphoenolpyruvate => atp c10h12n5o13p3 + pyruvate | cytosol | 2.7.1.40 | Pklr or Pkm or LOC100774420 | -
GTP:pyruvate O2-phosphotransferase Purine metabolism EC:2.7.1.40 | H+ + gdp c10h12n5o11p2 + phosphoenolpyruvate => pyruvate + gtp c10h12n5o14p3 | cytosol | - | Pklr or Pkm or LOC100774420 | -
CTP:pyruvate O2-phosphotransferase EC:2.7.1.40 | H+ + phosphoenolpyruvate + cdp c9h12n3o11p2 => pyruvate + ctp c9h12n3o14p3 | cytosol | - | Pklr or Pkm or LOC100774420 | -
Pyruvate kinase(2) | H+ + udp c9h11n2o12p2 + phosphoenolpyruvate => pyruvate + Uridine 5'-triphosphate | cytosol | - | Pklr or Pkm or LOC100774420 | -
Pyruvate kinase (dATP) | H+ + phosphoenolpyruvate + dadp c10h12n5o9p2 => pyruvate + datp c10h12n5o12p3 | cytosol | 2.7.1.40 | Pklr or Pkm or LOC100774420 | -
Glycolysis / Glyconeogenesis EC:2.7.1.1 | d-glucose + datp c10h12n5o12p3 => H+ + d-glucose 6-phosphate + dadp c10h12n5o9p2 | cytosol | 2.7.1.1, 2.7.1.2 | Gck or Hk1 or Hk2 or Hk3 or Hkdc1 | -
Pyruvate kinase (dGTP) | H+ + phosphoenolpyruvate + dgdp c10h12n5o10p2 => pyruvate + dgtp c10h12n5o13p3 | cytosol | - | Pklr or Pkm or LOC100774420 | -
phosphoglycerate mutase | d-glycerate 2-phosphate <=> 3-phospho-d-glycerate | cytosol | 5.4.2.1, 5.4.2.11, 5.4.2.12 | Pgam1 or LOC100770062 or Pgam2 or Bpgm | -
Diphosphoglycerate phosphatase | h2o + 2 3 disphospho d glycerate c3h3o10p2 => phosphate + 3-phospho-d-glycerate | cytosol | - | Pgam1 or LOC100770062 or Pgam2 or Bpgm | -
D-Glucose 1-Epimerase | d-glucose <=> beta-d-glucose | cytosol | - | Galm | -
Hexokinase (Beta D-glucose:ATP) | atp c10h12n5o13p3 + beta-d-glucose => H+ + adp c10h12n5o10p2 + beta-d-glucose-6-phosphate | cytosol | - | Gck or Hk1 or Hk2 or Hk3 or Hkdc1 | -
ADP:D-Glucose 6-Phosphotransferase | adp c10h12n5o10p2 + beta-d-glucose => amp c10h12n5o7p + H+ + beta-d-glucose-6-phosphate | cytosol | - | Adpgk | -
ADP-dependent glucokinase | adp c10h12n5o10p2 + d-glucose => H+ + amp c10h12n5o7p + d-glucose 6-phosphate | endoplasmic reticulum | - | Adpgk | -
glucose-6-phosphate phosphatase, edoplasmic reticular | h2o + d-glucose 6-phosphate => d-glucose + phosphate | endoplasmic reticulum | 3.1.3.58, 3.1.3.9 | G6pc2 or G6pc1 or G6pc3 | -
Carbamoyl phosphate phosphotransferase, endoplasmic reticulum | H+ + d-glucose + carbamoyl phosphate => co2 + d-glucose 6-phosphate + ammonium | endoplasmic reticulum | - | G6pc1 or G6pc2 or G6pc3 | -